Pathway: Pinene, camphor and geraniol degradation - Bacillus subtilis subsp. subtilis RO-NN-1
KEGG pathway bsr00907
Organism: Bacillus subtilis subsp. subtilis RO-NN-1 (Prokaryotes > Bacteria > Bacilli > Bacillus)
Projected from a reference pathway through KEGG orthologs, so not all of it need apply to this organism.
Class: Metabolism > Metabolism of terpenoids and polyketides

Reactions:
- 3-Hydroxy-3-(4-methylpent-3-en-1-yl)glutaryl-CoA => 7-Methyl-3-oxo-6-octenoyl-CoA. 3-Hydroxy-3-(4-methylpent-3-en-1-yl)glutaryl-CoA <=> 7-Methyl-3-oxo-6-octenoyl-CoA + Acetate (R08090, EC 4.1.3.4). Catalysed by hydroxymethylglutaryl-CoA lyase: yngG (I33_2041).
- 7-Methyl-3-oxo-6-octenoyl-CoA => 5-Methylhex-4-enoyl-CoA. 7-Methyl-3-oxo-6-octenoyl-CoA + CoA <=> 5-Methylhex-4-enoyl-CoA + Acetyl-CoA (R08091, EC 2.3.1.16). Catalysed by acetyl-CoA acyltransferase: I33_3391.
- 5-Methyl-3-oxo-4-hexenoyl-CoA => 3-Methylcrotonyl-CoA. 5-Methyl-3-oxo-4-hexenoyl-CoA + CoA <=> 3-Methylcrotonyl-CoA + Acetyl-CoA (R08095, EC 2.3.1.16). Catalysed by acetyl-CoA acyltransferase: I33_3391.

Compounds on the reference map, across all species:
Acetyl-CoA; 2-Methylpropanoyl-CoA; (+)-Camphor; (-)-Camphor; 3-(4-Methylpent-3-en-1-yl)pent-2-enedioyl-CoA; Geranial; Geraniol; Geranoyl-CoA; alpha-Pinene-oxide; 5-Oxo-1,2-campholide; (+)-Bornane-2,5-dione; 3-Methylcrotonyl-CoA; (+)-exo-5-Hydroxycamphor; (Z)-2-Methyl-5-isopropylhexa-2,5-dienal; 3-Hydroxy-3-(4-methylpent-3-en-1-yl)glutaryl-CoA; [(1R)-2,2,3-Trimethyl-5-oxocyclopent-3-enyl]acetyl-CoA; cis-Citral; (R)-(+)-Citronellal; beta-Citronellol; Nerol; alpha-Pinene; Pinocarvone; (S)-(-)-Citronellal; (-)-Citronellol; Myrtenol; Myrtenal; Myrtenic acid; Pinocarveol; trans-2-Methyl-5-isopropylhexa-2,5-dienal; trans-2-Methyl-5-isopropylhexa-2,5-dienoic acid; cis-2-Methyl-5-isopropylhexa-2,5-dienoic acid; trans-2-Methyl-5-isopropylhexa-2,5-dienoyl-CoA; cis-2-Methyl-5-isopropylhexa-2,5-dienoyl-CoA; 3-Hydroxy-2,6-dimethyl-5-methylene-heptanoyl-CoA; 2,6-Dimethyl-5-methylene-3-oxo-heptanoyl-CoA; 3-Isopropylbut-3-enoyl-CoA; 3-Isopropyl-3-butenoic acid; Geranic acid; Citronellate; Citronellyl-CoA; trans-Geranyl-CoA; 7-Methyl-3-oxo-6-octenoyl-CoA; (2E)-5-Methylhexa-2,4-dienoyl-CoA; 3-Hydroxy-5-methylhex-4-enoyl-CoA; 5-Methylhex-4-enoyl-CoA; 5-Methyl-3-oxo-4-hexenoyl-CoA; [(1R)-2,2,3-Trimethyl-5-oxocyclopent-3-enyl]acetate; Bornane-2,6-dione; [(2R)-3,3,4-Trimethyl-6-oxo-3,6-dihydro-1H-pyran-2-yl]acetyl-CoA; (+)-6-exo-Hydroxycamphor; (+)-6-endo-Hydroxycamphor; [(1S)-4-Hydroxy-2,2,3-trimethylcyclopent-3-enyl]acetate; (-)-Bornane-2,5-dione; (-)-5-Oxo-1,2-campholide; (-)-3-exo-Hydroxycamphor

Related pathways:
- Valine, leucine and isoleucine degradation
